One subsystem of 1496.2357.PATRIC.KEGGprot.bhi (csbl/cdifficile_diet_interactions), a genome-scale metabolic model of an organism or community that the file does not name: 11 reactions and 5 genes.
The model file names no subsystems; reactions are grouped by the subsystem or pathway that their identifiers have in BiGG, VMH, KEGG or MetaCyc, so a group may be only a fragment of its pathway.
Identifiers like dwd:DSCW_59070 are KEGG genes, often of other species, which seem to stand in for this genome's matching genes.

1. rxn07573, EC 1.1.1.-
   3-Oxostearoyl-CoA + NADPH + H+ <-> 3-Hydroxystearoyl-CoA + NADP  (cytosol)
   Genes: dwd:DSCW_59070 or cdf:CD630_25770 or cdf:CD630_11820 or bhy:BHWA1_00910

2. rxn11714, EC 3.1.2.2
   (5Z,8Z,11Z,14Z,17Z)-Icosapentaenoyl-CoA + H2O -> Eicosapentaenoic acid + CoA + H+  (cytosol)
   Genes: rst:ATY39_10555

3. rxn11717, EC 3.1.2.2
   8,11,14-Icosatrienoyl-CoA + H2O -> 8,11,14-Icosatrienoate + CoA + H+  (cytosol)
   Genes: rst:ATY39_10555

4. Arachidoyl-Coa Hydrolase, EC 3.1.2.2
   Icosanoyl-CoA + H2O -> Arachidic acid + CoA + H+  (cytosol)
   Genes: rst:ATY39_10555

5. Oleoyl-CoA hydrolase, EC 3.1.2.-, 3.1.2.2
   Oleoyl-CoA + H2O -> Oleate + CoA + H+  (cytosol)
   Genes: rst:ATY39_10555

6. rxn11713, EC 3.1.2.2
   alpha-Linolenoyl-CoA + H2O -> Linolenate + CoA + H+  (cytosol)
   Genes: rst:ATY39_10555

7. Stearoyl-CoA hydrolase, EC 3.1.2.2
   strcoa + H2O -> ocdca + CoA + H+  (cytosol)
   Genes: rst:ATY39_10555

8. rxn11715, EC 3.1.2.2
   (4Z,7Z,10Z,13Z,16Z,19Z)-Docosahexaenoyl-CoA + H2O -> Docosahexaenoic acid + CoA + H+  (cytosol)
   Genes: rst:ATY39_10555

9. LINOLEOYL-RXN, EC 3.1.2.-, 3.1.2.2
   Linoleoyl-CoA + H2O -> Linoleate + CoA + H+  (cytosol)
   Genes: rst:ATY39_10555

10. rxn11716, EC 3.1.2.2
   gamma-Linolenoyl-CoA + H2O -> Gamolenic acid + CoA + H+  (cytosol)
   Genes: rst:ATY39_10555

11. R08183, EC 3.1.2.2
   Arachidonyl-CoA + H2O -> Arachidonate + CoA + H+  (cytosol)
   Genes: rst:ATY39_10555

Genes: dwd:DSCW_59070, cdf:CD630_25770, cdf:CD630_11820, bhy:BHWA1_00910, rst:ATY39_10555

Subsystem: Biosynthesis of unsaturated fatty acids